One subsystem of SRR22360817_bin.3 (ParkinsonLab/Chicken_microbiome), a genome-scale metabolic model of an organism or community that the file does not name: 11 reactions.
The model file names no subsystems; reactions are grouped by the subsystem or pathway that their identifiers have in BiGG, VMH, KEGG or MetaCyc, so a group may be only a fragment of its pathway.

reaction | equation | compartment | EC | gene rule | PMID
ATP:UDP phosphotransferase | ATP + UDP <-> ADP + UTP | cytosol | 2.7.4.6 | - | -
ATP:UMP phosphotransferase | ATP + H+ + UMP <-> ADP + UDP | cytosol | 2.7.4.22, 2.7.4.14, 2.7.4.5 | - | -
ATP:CMP phosphotransferase | ATP + H+ + CMP -> ADP + CDP | cytosol | 2.7.4.22, 2.7.4.14, 2.7.4.5 | - | -
Carbamoyl-phosphate:L-aspartate carbamoyltransferase | L-Aspartate + Carbamoylphosphate <-> Phosphate + H+ + N-Carbamoyl-L-aspartate | cytosol | 2.1.3.2 | - | -
Orotidine-5'-phosphate:diphosphate phospho-alpha-D-ribosyl-transferase | PRPP + Orotate -> PPi + H+ + Orotidylic acid | cytosol | 2.4.2.10 | - | -
ATP:dUMP phosphotransferase | ATP + H+ + dUMP <-> ADP + dUDP | cytosol | 2.7.4.12, 2.7.4.13, 2.7.4.9 | - | -
ATP:dUDP phosphotransferase | ATP + dUDP <-> ADP + dUTP | cytosol | 2.7.4.6 | - | -
5,10-methylenetetrahydrofolate,NADPH:dUMP C-methyltransferase | 5-10-Methylenetetrahydrofolate + dUMP + FADH2 -> H+ + Tetrahydrofolate + FAD + dTMP | cytosol | 2.1.1.148 | - | -
ATP:dTMP phosphotransferase | ATP + H+ + dTMP <-> ADP + dTDP | cytosol | 2.7.4.12, 2.7.4.13, 2.7.4.9 | - | -
ATP:dTDP phosphotransferase | ATP + dTDP <-> ADP + TTP | cytosol | 2.7.4.6 | - | -
NADPH:oxidized-thioredoxin oxidoreductase | H+ + NADPH + trdox -> NADP + trdrd | cytosol | 1.8.1.9, 1.6.4.5 | - | -

Subsystem: Pyrimidine metabolism